C5-Branched dibasic acid metabolism - Devosia sp. I507
KEGG pathway dei00660
Organism: Devosia sp. I507 (Prokaryotes > Bacteria > Alphaproteobacteria > Devosia)
The steps and any description are KEGG's general ones. This genome's genes are matched to them by orthology.
Class: Metabolism > Carbohydrate metabolism

Isoleucine biosynthesis, pyruvate => 2-oxobutanoate (module M00535, partly present)
1) Pyruvate => (R)-2-Methylmalate. Reaction R07399. No gene is listed for this step.
2) (R)-2-Methylmalate <=> 2-Methylmaleate. (R)-2-Methylmalate <=> 2-Methylmaleate + H2O (R03896, EC 4.2.1.35). Catalysed by 3-isopropylmalate/(R)-2-methylmalate dehydratase large subunit: leuC (C4375_08070); 3-isopropylmalate/(R)-2-methylmalate dehydratase small subunit: leuD (C4375_09310).
3) 2-Methylmaleate <=> D-erythro-3-Methylmalate. 2-Methylmaleate + H2O <=> D-erythro-3-Methylmalate (R03898, EC 4.2.1.35). Catalysed by 3-isopropylmalate/(R)-2-methylmalate dehydratase large subunit: leuC; 3-isopropylmalate/(R)-2-methylmalate dehydratase small subunit: leuD.
4) D-erythro-3-Methylmalate <=> 2-Oxobutanoate. 2-Oxobutanoate + CO2 + NADH + H+ <=> D-erythro-3-Methylmalate + NAD+ (R00994, EC 1.1.1.85). Catalysed by 3-isopropylmalate dehydrogenase: C4375_04975, leuB (C4375_09290).

Further reactions
  Pyruvate => (S)-2-Acetolactate. (S)-2-Acetolactate + CO2 <=> 2 Pyruvate (R00226, EC 2.2.1.6). Catalysed by acetolactate synthase I/II/III large subunit: C4375_05500, C4375_10580, C4375_14960; acetolactate synthase I/III small subunit: C4375_14965.
  Itaconate <=> Itaconyl-CoA. ATP + Itaconate + CoA <=> ADP + Orthophosphate + Itaconyl-CoA (R02404, EC 6.2.1.5). Catalysed by succinyl-CoA synthetase alpha subunit: C4375_12765; succinyl-CoA synthetase beta subunit: C4375_12755.
